Limonene and pinene degradation in Parvibaculum lavamentivorans (strain DS-1 / DSM 13023 / NCIMB 13966)
Subsystem of Path2Models BMID000000141938, a genome-scale metabolic model of Parvibaculum lavamentivorans (strain DS-1 / DSM 13023 / NCIMB 13966). It holds 12 reactions and 16 genes.
The model assigns no subsystems; reactions are grouped by the KEGG pathway of their KEGG reaction, so a group may be only a fragment of its pathway. Arrows are two-way because the pipeline did not curate directions.

- H2O + (4R)-limonene 1beta,2beta-epoxide + NADP(+) ⇌ H(+) + dioxygen + NADPH + (4R)-limonene in the intracellular. limonene,NADPH:oxygen oxidoreductase (EC 1.14.13.107), encoded by Plav_1646. KEGG R09393.
- H2O + (4R)-limonene 1beta,2beta-epoxide + NAD(+) ⇌ H(+) + NADH(2-) + dioxygen + (4R)-limonene in the intracellular. limonene 1,2-monooxygenase (EC 1.14.13.107), encoded by Plav_1646. KEGG R06398.
- H2O + perillyl aldehyde + NAD(+) ⇌ 2 H(+) + NADH(2-) + perillate in the intracellular. Aldehyde:NAD+ oxidoreductase (EC 1.2.1.3), encoded by Plav_1859. KEGG R06366.
- H2O + a (4S)-1,2-epoxymenth-8-ene + NAD(+) ⇌ H(+) + NADH(2-) + dioxygen + (4S)-limonene in the intracellular. (S)-limonene,NADH:oxygen oxidoreductase (EC 1.14.13.107), encoded by Plav_1646. KEGG R09385.
- H2O + NADP(+) + a (4S)-1,2-epoxymenth-8-ene ⇌ H(+) + dioxygen + NADPH + (4S)-limonene in the intracellular. (S)-limonene,NADPH:oxygen oxidoreductase (EC 1.14.13.107), encoded by Plav_1646 or MetaCyc_GHQA_1665_MONOMER. KEGG R09389.
- H2O + NADP(+) + (4S)-7-hydroxy-4-isoprenyl-7-methyl-2-oxo-oxepanone ⇌ H(+) + (1R,4S)-1-hydroxylimonen-2-one + dioxygen + NADPH in the intracellular. (1R,4S)-1-hydroxymenth-8-en-2-one,NADPH:oxygen oxidoreductase (EC 1.14.13.105), no gene assigned. KEGG R09390.
- H(+) + NADH(2-) + (1R,4S)-1-hydroxylimonen-2-one ⇌ (1R,2R,4S)-limonene-1,2-diol + NAD(+) in the intracellular. (1R,2R,4S)-menth-8-ene-1,2-diol:NAD+ 2-oxidoreductase (EC 1.1.1.297), no gene assigned. KEGG R09388.
- H2O + a (4S)-1,2-epoxymenth-8-ene ⇌ (1R,2R,4S)-limonene-1,2-diol in the intracellular. limonene-1,2-epoxide hydrolase (EC 3.3.2.8), encoded by Plav_1138 or MetaCyc_GHQA_1151_MONOMER. KEGG R09387.
- H2O + (4R)-limonene 1beta,2beta-epoxide ⇌ (1S,2S,4R)-limonene-1,2-diol in the intracellular. limonene-1,2-epoxide hydrolase (EC 3.3.2.8), encoded by Plav_1138. KEGG R05784.
- 3-Hydroxy-2,6-dimethyl-5-methylene-heptanoyl-CoA ⇌ trans-2-Methyl-5-isopropylhexa-2,5-dienoyl-CoA + H2O in the intracellular. trans-2-Methyl-5-isopropylhexa-2,5-dienoyl-CoA hydro-lyase (EC 4.2.1.17), encoded by Plav_0465 or Plav_0474 or Plav_0566 or Plav_1018 or Plav_1365 or Plav_1403 or Plav_1685 or Plav_1794 or Plav_2642 or Plav_2899 or Plav_3661. KEGG R06412.
- 3-Hydroxy-2,6-dimethyl-5-methylene-heptanoyl-CoA ⇌ cis-2-Methyl-5-isopropylhexa-2,5-dienoyl-CoA + H2O in the intracellular. cis-2-Methyl-5-isopropylhexa-2,5-dienoyl-CoA hydro-lyase (EC 4.2.1.17), encoded by Plav_0465 or Plav_0474 or Plav_0566 or Plav_1018 or Plav_1365 or Plav_1403 or Plav_1685 or Plav_1794 or Plav_2642 or Plav_2899 or Plav_3661. KEGG R06411.
- H(+) + (3S)-3-isopropenyl-6-oxoheptanoate ⇌ (4S)-7-hydroxy-4-isoprenyl-7-methyl-2-oxo-oxepanone in the intracellular. R09391 (EC 1.14.13.105), no gene assigned. KEGG R09391.

Genes: Plav_1646, Plav_1138, Plav_1859, Plav_0465, Plav_0474, Plav_0566, Plav_1018, Plav_1365, Plav_1403, Plav_1685, Plav_1794, Plav_2642, Plav_2899, Plav_3661, MetaCyc_GHQA_1151_MONOMER, MetaCyc_GHQA_1665_MONOMER